One subsystem of iYLI647 (yanglu12/FBA_Analysis), a genome-scale metabolic model of Yarrowia lipolytica CLIB122: 42 reactions and 12 genes.

reaction | equation | compartment | EC | gene rule | PMID
acyl CoA oxidase hexacanoyl CoA peroxisomal | O2 + Hexacosanoyl CoA n C260CoA → Hydrogen_peroxide + trans Hexacos 2 enoyl CoA | peroxisome | - | YALI0E32835g or YALI0E06567g or YALI0D24750g or YALI0C23859g or YALI0E27654g or YALI0F10857g | -
3 hydroxyacyl CoA dehydratase 3 hydroxyhexacosyl CoA peroxisomal | trans Hexacos 2 enoyl CoA + H2O ⇌ S 3 Hydroxyhexacosyl CoA | peroxisome | 4.2.1.17 | YALI0B10406g | -
3 hydroxyacyl CoA dehydrogenase 3 oxohexacosyl CoA peroxisomal | S 3 Hydroxyhexacosyl CoA + Nicotinamide adenine dinucleotide ⇌ H + 3 Oxohexacosyl CoA + Nicotinamide adenine dinucleotide reduced | peroxisome | 1.1.1.35 | YALI0E15378p | -
acetyl CoA acyltransferase tetracosanoyl CoA peroxisomal | Coenzyme_A + 3 Oxohexacosyl CoA → Acetyl_CoA + tetracosanoyl CoA n C240CoA | peroxisome | - | YALI0E18568g | -
fatty acid oxidation tetradecansoyl CoA peroxisomal | 3 Coenzyme_A + tetracosanoyl CoA n C240CoA + 3 O2 + 3 H2O + 3 Nicotinamide adenine dinucleotide → 3 H + 3 Acetyl_CoA + 3 Hydrogen_peroxide + Stearoyl CoA n C180CoA + 3 Nicotinamide adenine dinucleotide reduced | peroxisome | - | - | -
acyl CoA oxidase octadecanoyl CoA peroxisomal | O2 + Stearoyl CoA n C180CoA → Hydrogen_peroxide + trans Octadec 2 enoyl CoA | peroxisome | - | YALI0E32835g or YALI0E06567g or YALI0D24750g or YALI0C23859g or YALI0E27654g or YALI0F10857g | -
3 hydroxyacyl CoA dehydratase 3 hydroxyoctadecanoyl CoA peroxisomal | S 3 Hydroxyoctadecanoyl CoA ⇌ trans Octadec 2 enoyl CoA + H2O | peroxisome | 4.2.1.134, 4.2.1.17 | YALI0B10406g | -
3 hydroxyacyl CoA dehydrogenase 3 oxodecanoyl CoA peroxisomal | H + 3 Oxodecanoyl CoA + Nicotinamide adenine dinucleotide reduced ⇌ S 3 Hydroxydecanoyl CoA + Nicotinamide adenine dinucleotide | peroxisome | 1.1.1.211, 1.1.1.35 | YALI0E15378p | -
3 hydroxyacyl CoA dehydratase 3 hydroxydecanoyl CoA peroxisomal | S 3 Hydroxydecanoyl CoA ⇌ trans Dec 2 enoyl CoA + H2O | peroxisome | 4.2.1.17, 4.2.1.74 | YALI0B10406g | -
3 hydroxyacyl CoA dehydrogenase 3 oxodecanoyl CoA peroxisomal | H + 3 Oxododecanoyl CoA + Nicotinamide adenine dinucleotide reduced ⇌ S 3 Hydroxydodecanoyl CoA + Nicotinamide adenine dinucleotide | peroxisome | 1.1.1.211, 1.1.1.35 | YALI0E15378p | -
3 hydroxyacyl CoA dehydratase 3 hydroxydodecanoyl CoA peroxisomal | S 3 Hydroxydodecanoyl CoA ⇌ trans Dodec 2 enoyl CoA + H2O | peroxisome | 4.2.1.17, 4.2.1.74 | YALI0B10406g | -
3 Hydroxyacyl CoA dehydrogenase 3 oxotetradecanoyl CoA peroxisomal | H + 3 Oxotetradecanoyl CoA + Nicotinamide adenine dinucleotide reduced ⇌ S 3 Hydroxytetradecanoyl CoA + Nicotinamide adenine dinucleotide | peroxisome | 1.1.1.211, 1.1.1.35 | YALI0E15378p | -
3 hydroxyacyl CoA dehydratase 3 hydroxytetradecanoyl CoA peroxisomal | S 3 Hydroxytetradecanoyl CoA ⇌ trans Tetradec 2 enoyl CoA + H2O | peroxisome | 4.2.1.17, 4.2.1.74 | YALI0B10406g | -
3 hydroxyacyl CoA dehydrogenase 3 oxohexadecanoyl CoA peroxisomal | H + 3 Oxohexadecanoyl CoA + Nicotinamide adenine dinucleotide reduced ⇌ S 3 Hydroxyhexadecanoyl CoA + Nicotinamide adenine dinucleotide | peroxisome | 1.1.1.211, 1.1.1.35 | YALI0E15378p | -
3 hydroxyacyl CoA dehydratase 3 hydroxyhexadecanoyl CoA peroxisomal | S 3 Hydroxyhexadecanoyl CoA ⇌ trans Hexadec 2 enoyl CoA + H2O | peroxisome | 4.2.1.17, 4.2.1.74 | YALI0B10406g | -
3 hydroxyacyl CoA dehydrogenase 3 oxooctadecanoyl CoA peroxisomal | H + 3 Oxooctadecanoyl CoA + Nicotinamide adenine dinucleotide reduced ⇌ S 3 Hydroxyoctadecanoyl CoA + Nicotinamide adenine dinucleotide | peroxisome | 1.1.1.35 | YALI0E15378p | -
TGL | H2O + 0.01 triglyceride yeast specific → H + 0.0768 Palmitoyl CoA n C160CoA + 0.0374 Hexadecenoyl CoA n C161CoA + 0.0105 Stearoyl CoA n C180CoA + 0.249 Octadecenoyl CoA n C181CoA + 0.638 Octadecynoyl CoA n C182CoA + 0.01 1 2 Diacylglycerol yeast specific | cytoplasm | - | YALI0D17534g or YALI0F10010g | -
CoA transport peroxisome YL | Coenzyme_A [cytoplasm] ⇌ Coenzyme_A [peroxisome] | several | - | - | -
acetyl CoA C acetyltransferase octanoyl CoA peroxisomal | 3 Oxodecanoyl CoA + Coenzyme_A → Acetyl_CoA + Octanoyl CoA n C80CoA | peroxisome | 2.3.1.16, 2.3.1.9 | YALI0E18568g | -
fatty acid oxidation octanoyl CoA peroxisomal | 3 Coenzyme_A + Octanoyl CoA n C80CoA + 3 O2 + 3 H2O + 3 Nicotinamide adenine dinucleotide → 3 H + 4 Acetyl_CoA + 3 Hydrogen_peroxide + 3 Nicotinamide adenine dinucleotide reduced | peroxisome | - | - | -
acetyl CoA C acyltransferase decanoyl CoA peroxisomal | Coenzyme_A + 3 Oxododecanoyl CoA → Acetyl_CoA + Decanoyl CoA n C100CoA | peroxisome | 2.3.1.9 | YALI0E18568g | -
acyl CoA oxidase decanoyl CoA peroxisomal | Decanoyl CoA n C100CoA + O2 → trans Dec 2 enoyl CoA + Hydrogen_peroxide | peroxisome | - | YALI0E32835g or YALI0E06567g or YALI0D24750g or YALI0C23859g or YALI0E27654g or YALI0F10857g | -
fatty acid oxidation decanoyl CoA peroxisomal YL | 4 Coenzyme_A + Decanoyl CoA n C100CoA + 4 O2 + 4 H2O + 4 Nicotinamide adenine dinucleotide → 4 H + 5 Acetyl_CoA + 4 Hydrogen_peroxide + 4 Nicotinamide adenine dinucleotide reduced | peroxisome | - | - | -
acetyl CoA C acetyltransferase dodecanoyl peroxisomal | Coenzyme_A + 3 Oxotetradecanoyl CoA → Acetyl_CoA + Dodecanoyl CoA n C120CoA | peroxisome | 2.3.1.16, 2.3.1.9 | YALI0E18568g | -
acyl CoA oxidase dodecanoyl CoA peroxisomal | Dodecanoyl CoA n C120CoA + O2 → Hydrogen_peroxide + trans Dodec 2 enoyl CoA | peroxisome | - | YALI0E32835g or YALI0E06567g or YALI0D24750g or YALI0C23859g or YALI0E27654g or YALI0F10857g | -
fatty acid oxidation dodecanoyl CoA peroxisomal YL | 5 Coenzyme_A + Dodecanoyl CoA n C120CoA + 5 O2 + 5 H2O + 5 Nicotinamide adenine dinucleotide → 5 H + 6 Acetyl_CoA + 5 Hydrogen_peroxide + 5 Nicotinamide adenine dinucleotide reduced | peroxisome | - | - | -
acetyl CoA acyltransferase tetradecanoyl CoA peroxisomal | Coenzyme_A + 3 Oxohexadecanoyl CoA → Acetyl_CoA + Tetradecanoyl CoA n C140CoA | peroxisome | 2.3.1.155, 2.3.1.16, 2.3.1.9 | YALI0E18568g | -
acyl CpA oxidase tetradecanoyl CoA peroxisomal | Tetradecanoyl CoA n C140CoA + O2 → Hydrogen_peroxide + trans Tetradec 2 enoyl CoA | peroxisome | - | YALI0E32835g or YALI0E06567g or YALI0D24750g or YALI0C23859g or YALI0E27654g or YALI0F10857g | -
acetyl CoA acyltransferase hexadecanoyl CoA peroxisomal | Coenzyme_A + 3 Oxooctadecanoyl CoA → Acetyl_CoA + Palmitoyl CoA n C160CoA | peroxisome | - | YALI0E18568g | -
acyl CoA oxidase hexadecanoyl CoA peroxisomal | Palmitoyl CoA n C160CoA + O2 → Hydrogen_peroxide + trans Hexadec 2 enoyl CoA | peroxisome | - | YALI0E32835g or YALI0E06567g or YALI0D24750g or YALI0C23859g or YALI0E27654g or YALI0F10857g | -
fatty acid oxidation | 6 Coenzyme_A + 6 O2 + 6 H2O + Tetradecenoyl CoA n C141CoA + 6 Nicotinamide adenine dinucleotide + Nicotinamide adenine dinucleotide phosphate reduced → 5 H + 7 Acetyl_CoA + 6 Hydrogen_peroxide + 6 Nicotinamide adenine dinucleotide reduced + Nicotinamide adenine dinucleotide phosphate | peroxisome | - | - | -
Fatty acid oxidation | 6 Coenzyme_A + 5 O2 + 6 H2O + Tetradecenoyl CoA n C141CoA + 6 Nicotinamide adenine dinucleotide → 6 H + 7 Acetyl_CoA + 5 Hydrogen_peroxide + 6 Nicotinamide adenine dinucleotide reduced | peroxisome | - | - | -
Fatty acid oxidation | 7 Coenzyme_A + 7 O2 + 7 H2O + Hexadecenoyl CoA n C161CoA + 7 Nicotinamide adenine dinucleotide + Nicotinamide adenine dinucleotide phosphate reduced → 6 H + 8 Acetyl_CoA + 7 Hydrogen_peroxide + 7 Nicotinamide adenine dinucleotide reduced + Nicotinamide adenine dinucleotide phosphate | peroxisome | - | - | -
Fatty acid oxidation | 7 Coenzyme_A + 6 O2 + 7 H2O + Hexadecenoyl CoA n C161CoA + 7 Nicotinamide adenine dinucleotide → 7 H + 8 Acetyl_CoA + 6 Hydrogen_peroxide + 7 Nicotinamide adenine dinucleotide reduced | peroxisome | - | - | -
Fatty acid oxidation | 8 Coenzyme_A + 8 O2 + 8 H2O + Octadecenoyl CoA n C181CoA + 8 Nicotinamide adenine dinucleotide + Nicotinamide adenine dinucleotide phosphate reduced → 7 H + 9 Acetyl_CoA + 8 Hydrogen_peroxide + 8 Nicotinamide adenine dinucleotide reduced + Nicotinamide adenine dinucleotide phosphate | peroxisome | - | - | -
Fatty acid oxidation | 8 Coenzyme_A + 7 O2 + 8 H2O + Octadecenoyl CoA n C181CoA + 8 Nicotinamide adenine dinucleotide → 8 H + 9 Acetyl_CoA + 7 Hydrogen_peroxide + 8 Nicotinamide adenine dinucleotide reduced | peroxisome | - | - | -
Fatty acid oxidation | 8 Coenzyme_A + 8 O2 + 8 H2O + Octadecynoyl CoA n C182CoA + 8 Nicotinamide adenine dinucleotide + 2 Nicotinamide adenine dinucleotide phosphate reduced → 6 H + 9 Acetyl_CoA + 8 Hydrogen_peroxide + 8 Nicotinamide adenine dinucleotide reduced + 2 Nicotinamide adenine dinucleotide phosphate | peroxisome | - | - | -
Fatty acid oxidation | 8 Coenzyme_A + 7 O2 + 8 H2O + Octadecynoyl CoA n C182CoA + 8 Nicotinamide adenine dinucleotide + Nicotinamide adenine dinucleotide phosphate reduced → 7 H + 9 Acetyl_CoA + 7 Hydrogen_peroxide + 8 Nicotinamide adenine dinucleotide reduced + Nicotinamide adenine dinucleotide phosphate | peroxisome | - | - | -
Fatty acid oxidation | 8 Coenzyme_A + 6 O2 + 8 H2O + Octadecynoyl CoA n C182CoA + 8 Nicotinamide adenine dinucleotide → 8 H + 9 Acetyl_CoA + 6 Hydrogen_peroxide + 8 Nicotinamide adenine dinucleotide reduced | peroxisome | - | - | -
fatty acid oxidation hexanoyl CoA peroxisomal YL | 2 Coenzyme_A + 2 O2 + 2 H2O + 2 Nicotinamide adenine dinucleotide + hexanoyl_CoA → 2 H + 3 Acetyl_CoA + 2 Hydrogen_peroxide + 2 Nicotinamide adenine dinucleotide reduced | peroxisome | - | - | -
fatty acid oxidation butanoyl CoA peroxisomal YL | Coenzyme_A + O2 + H2O + Nicotinamide adenine dinucleotide + butanoyl_CoA → H + 2 Acetyl_CoA + Hydrogen_peroxide + Nicotinamide adenine dinucleotide reduced | peroxisome | - | YALI0E32835g or YALI0E06567g or YALI0D24750g or YALI0C23859g or YALI0E27654g or YALI0F10857g | -
extracelular lipases TAG | triacylglycerol → 0.06 Dodecanoate n C120 + 0.03 Glycerol + 0.27 Hexadecanoate n C160 + 0.17 Hexadecenoate n C161 + 0.05 octadecanoate n C180 + 0.24 octadecenoate n C181 + 0.09 octadecadienoate n C182 + 0.1 tetradecanoate n C140 + 0.02 Decanoate n C100 | extracellular | - | YALI0A20350g | -

Subsystem: Fatty Acid Degradation